Nucleotide Salvage Pathway in an organism or community that the file does not name
Subsystem of SRR9274678.asm1 (Gibbons-Lab/2021_microbiome_course_data), a genome-scale metabolic model of an organism or community that the file does not name. It holds 83 reactions and 45 genes.
The model file names no subsystems; reactions are grouped by the subsystem or pathway that their identifiers have in BiGG, VMH, KEGG or MetaCyc, so a group may be only a fragment of its pathway.

1. Adenine deaminase (ADD), EC 3.5.4.2
   Adenine + H2O + H+ => Hypoxanthine + Ammonium  (cytosol)
   Genes: k141_33_5

2. Hypoxanthine phosphoribosyltransferase (Hypoxanthine) (HXPRT), EC 2.4.2.8
   Hypoxanthine + 5-Phospho-alpha-D-ribose 1-diphosphate => IMP + Diphosphate  (cytosol)
   Genes: k141_63_118

3. Purine-nucleoside phosphorylase (Deoxyinosine) (PUNP6), EC 2.4.2.1, 2.4.2.4
   Deoxyinosine + Phosphate <=> 2-Deoxy-D-ribose 1-phosphate + Hypoxanthine  (cytosol)

4. Thymidine phosphorylase (TMDPP), EC 2.4.2.2, 2.4.2.4
   Phosphate + Thymidine <=> 2-Deoxy-D-ribose 1-phosphate + Thymine  (cytosol)

5. Adenylate kinase (ADK1), EC 2.7.4.3
   AMP + ATP <=> 2 ADP  (cytosol)
   Genes: k141_63_41

6. Adentylate kinase (GTP) (ADK3), EC 2.7.4.10, 2.7.4.4
   AMP + GTP <=> ADP + GDP  (cytosol)
   Genes: k141_63_41

7. Adenylate cyclase (ADNCYC), EC 4.6.1.1
   ATP => CAMP + Diphosphate  (cytosol)
   Genes: k141_37_90

8. 3',5'-cyclic-nucleotide phosphodiesterase (PDE1), EC 3.1.4.17, 3.1.4.53
   CAMP + H2O => AMP + H+  (cytosol)

9. Adenosine kinase (ADNK1), EC 2.7.1.20, 2.7.1.74
   Adenosine + ATP => ADP + AMP + H+  (cytosol)
   Genes: k141_63_41

10. ADPribose diphosphatase (ADPRDP), EC 3.6.1.13
   ADPribose + H2O => AMP + 2 H+ + Alpha-D-Ribose 5-phosphate  (cytosol)
   Genes: k141_10_27 or k141_13_38

11. Adenine phosphoribosyltransferase (ADPT), EC 2.4.2.7, 2.4.2.8
   Adenine + 5-Phospho-alpha-D-ribose 1-diphosphate => AMP + Diphosphate  (cytosol)
   Genes: k141_63_118 or k141_77_76

12. Ap4A synthetase (AP4AS), EC 2.7.7
   2 ATP + H+ => P1,P4-Bis(5'-adenosyl) tetraphosphate + Diphosphate  (cytosol)
   Genes: k141_63_90

13. Ap4A hydrolase (AP4AH), EC 3.6.1.41
   P1,P4-Bis(5'-adenosyl) tetraphosphate + H2O => 2 ADP + 2 H+  (cytosol)

14. ATP amine hydrolysis (spontaneous) (ATPHs), EC 3.5.4.17, 3.5.4.18
   ATP + H2O + H+ => ITP + Ammonium  (cytosol)
   Genes: none (spontaneous)

15. Adentylate kinase (ITP) (ADK4)
   AMP + ITP <=> ADP + IDP  (cytosol)
   Genes: k141_63_41

16. Nucleoside triphosphate pyrophosphorylase (itp) (NTPP9), EC 3.6.1.-, 3.6.1.8, 3.6.1.9
   H2O + ITP => H+ + IMP + Diphosphate  (cytosol)
   Genes: k141_32_50 or k141_67_26

17. Cytosine deaminase (CSND), EC 3.5.4.1
   Cytosine + H2O + H+ => Ammonium + Uracil  (cytosol)
   Genes: k141_27_7 or k141_58_42

18. Dihydrouracil dehydrogenase (NAD) (DURADx), EC 1.3.1.1
   5,6-dihydrouracil + Nicotinamide adenine dinucleotide <=> H+ + Nicotinamide adenine dinucleotide - reduced + Uracil  (cytosol)
   Genes: k141_76_13

19. Pyrimidine-nucleoside phosphorylase (uracil) (PYNP2r), EC 2.4.2.2, 2.4.2.3
   Phosphate + Uridine <=> Alpha-D-Ribose 1-phosphate + Uracil  (cytosol)

20. Purine-nucleoside phosphorylase (Xanthosine) (PUNP7), EC 2.4.2.-, 2.4.2.1
   Phosphate + Xanthosine <=> Alpha-D-Ribose 1-phosphate + Xanthine  (cytosol)

21. Xanthine phosphoribosyltransferase (XPPT), EC 2.4.2.22, 2.4.2.8
   5-Phospho-alpha-D-ribose 1-diphosphate + Xanthine => Diphosphate + Xanthosine 5'-phosphate  (cytosol)
   Genes: k141_37_76 or k141_63_118

22. Uracil phosphoribosyltransferase (UPPRT), EC 2.4.2.9
   5-Phospho-alpha-D-ribose 1-diphosphate + Uracil => Diphosphate + UMP  (cytosol)
   Genes: k141_23_37

23. UMP kinase (UMPK), EC 2.7.4.14, 2.7.4.22, 2.7.4.4
   ATP + UMP <=> ADP + UDP  (cytosol)
   Genes: k141_77_28 or k141_77_84 or (k141_77_28 and k141_77_84)

24. Cytidylate kinase (CMP) (CYTK1), EC 2.7.4.14, 2.7.4.25
   ATP + CMP <=> ADP + CDP  (cytosol)
   Genes: k141_77_84

25. Nucleoside-diphosphate kinase (ATP:CDP) (NDPK3), EC 2.7.4.6
   ATP + CDP <=> ADP + CTP  (cytosol)
   Genes: k141_63_41

26. Nucleoside-triphosphatase (CTP) (NTP5), EC 3.6.1.15, 3.6.1.5
   CTP + H2O => CDP + H+ + Phosphate  (cytosol)
   Genes: k141_67_25

27. Pyruvate kinase(4) (PYK4), EC 2.7.1.40
   CDP + H+ + Phosphoenolpyruvate => CTP + Pyruvate  (cytosol)
   Genes: k141_13_37

28. Nucleoside triphosphate pyrophosphorylase (ctp) (NTPP4), EC 3.6.1.65, 3.6.1.8, 3.6.1.9
   CTP + H2O => CMP + H+ + Diphosphate  (cytosol)
   Genes: k141_65_37 or k141_72_92

29. Ribonucleoside triphosphate reductase  CTP (RNTR3), EC 1.17.4.2
   CTP + Reduced thioredoxin => DCTP + H2O + Oxidized thioredoxin  (cytosol)
   Genes: k141_67_81 or k141_79_55 or (k141_79_55 and k141_79_56)

30. DCTP deaminase (DCTPD), EC 3.5.4.13
   DCTP + H2O + H+ => DUTP + Ammonium  (cytosol)
   Genes: k141_27_2

31. DUTP diphosphatase (DUTPDP), EC 3.6.1.-, 3.6.1.23, 3.6.1.9
   DUTP + H2O => DUMP + H+ + Diphosphate  (cytosol)
   Genes: k141_32_50 or k141_67_26 or k141_72_3

32. Thymidylate synthase (TMDS), EC 2.1.1.45
   DUMP + 5,10-Methylenetetrahydrofolate => 7,8-Dihydrofolate + DTMP  (cytosol)
   Genes: k141_63_102

33. DTMP kinase (DTMPK), EC 2.7.4.12, 2.7.4.13, 2.7.4.9
   ATP + DTMP <=> ADP + DTDP  (cytosol)
   Genes: k141_54_29

34. Nucleoside-diphosphate kinase (ATP:dTDP) (NDPK4), EC 2.7.4.6
   ATP + DTDP <=> ADP + DTTP  (cytosol)
   Genes: k141_63_41

35. Uridylate kinase (dUMP) (URIDK2r), EC 2.7.4.13, 2.7.4.4, 2.7.4.9
   ATP + DUMP <=> ADP + DUDP  (cytosol)
   Genes: k141_54_29 or k141_77_28 or k141_77_84

36. Nucleoside-diphosphate kinase (ATP:dUDP) (NDPK6), EC 2.7.4.6
   ATP + DUDP <=> ADP + DUTP  (cytosol)
   Genes: k141_63_41

37. Nucleoside-diphosphate kinase (ATP:dCDP) (NDPK7), EC 2.7.4.6
   ATP + DCDP <=> ADP + DCTP  (cytosol)
   Genes: k141_63_41

38. Nucleoside triphosphate pyrophosphorylase (dctp) (NTPP3), EC 3.6.1.12, 3.6.1.65, 3.6.1.9
   DCTP + H2O => DCMP + H+ + Diphosphate  (cytosol)
   Genes: k141_65_37 or k141_72_92

39. Cytidylate kinase (dCMP) (CYTK2), EC 2.7.4.13, 2.7.4.14, 2.7.4.25
   ATP + DCMP <=> ADP + DCDP  (cytosol)
   Genes: k141_77_84

40. Ribonucleoside-triphosphate reductase (CTP) (flavodoxin) (RNTR3c)
   CTP + Flavodoxin (reduced) - obsolete => DCTP + Flavodoxin (oxidized) - obsolete + H2O  (cytosol)
   Genes: k141_79_55 or (k141_79_55 and k141_79_56)

41. Ribonucleoside-diphosphate reductase (CDP) (RNDR3), EC 1.17.4.1
   CDP + Reduced thioredoxin => DCDP + H2O + Oxidized thioredoxin  (cytosol)
   Genes: k141_53_9 or k141_67_81 or (k141_53_11 and k141_53_9) or (k141_53_11 and k141_53_8 and k141_53_9)

42. Ribonucleoside-diphosphate reductase (CDP) (glutaredoxin) (RNDR3b)
   CDP + Glutaredoxin (reduced) => DCDP + Glutaredoxin (oxidized) + H2O  (cytosol)
   Genes: k141_53_11 and k141_53_9

43. Deoxyadenylate kinase (DADK), EC 2.7.4.11, 2.7.4.13, 2.7.4.3
   ATP + DAMP <=> ADP + DADP  (cytosol)
   Genes: k141_63_41

44. Nucleoside-diphosphate kinase (ATP:dADP) (NDPK8), EC 2.7.4.6
   ATP + DADP <=> ADP + DATP  (cytosol)
   Genes: k141_63_41

45. DATP amine hydrolysis (spontaneous) (DATPHs)
   DATP + H2O + H+ => DITP(4-) + Ammonium  (cytosol)
   Genes: none (spontaneous)

46. Nucleoside triphosphate pyrophosphorylase (ditp) (NTPP10), EC 3.6.1.-, 3.6.1.66
   DITP(4-) + H2O => DIMP C10H12N4O7P + H+ + Diphosphate  (cytosol)
   Genes: k141_32_50 or k141_67_26

47. 5'-nucleotidase (dIMP) (NTD12)
   DIMP C10H12N4O7P + H2O => Deoxyinosine + Phosphate  (cytosol)

48. Diguanylate cyclase (DGUNC)
   2 GTP => Cyclic diguanosine monophosphate + 2 Diphosphate  (cytosol)
   Genes: k141_58_60 or k141_58_66 or k141_71_22 or k141_71_23

49. GTP diphosphohydrolase (GTPH1), EC 3.6.1.5
   GTP + 2 H2O => GMP + 2 H+ + 2 Phosphate  (cytosol)
   Genes: k141_72_2

50. Guanylate kinase (GMP:ATP) (GK1), EC 2.7.4.8
   ATP + GMP <=> ADP + GDP  (cytosol)
   Genes: k141_24_13

51. GTP amine hydrolysis (spontaneous) (GTPHs)
   GTP + H2O + H+ => Ammonium + XTP  (cytosol)
   Genes: none (spontaneous)

52. Nucleoside triphosphate pyrophosphorylase (xtp) (NTPP11), EC 3.6.1.-, 3.6.1.66
   H2O + XTP => H+ + Diphosphate + Xanthosine 5'-phosphate  (cytosol)
   Genes: k141_32_50 or k141_67_26

53. Guanine deaminase (GUAD), EC 3.5.4.3
   Guanine + H2O + H+ => Ammonium + Xanthine  (cytosol)
   Genes: k141_27_7

54. Guanine phosphoribosyltransferase (GUAPRT), EC 2.4.2.22, 2.4.2.7, 2.4.2.8
   Guanine + 5-Phospho-alpha-D-ribose 1-diphosphate => GMP + Diphosphate  (cytosol)
   Genes: k141_63_118 or k141_77_76

55. Inosine hydrolase (INSH), EC 3.2.2.1, 3.2.2.2, 3.2.2.8
   H2O + Inosine => Hypoxanthine + D-Ribose  (cytosol)
   Genes: k141_68_25 or k141_71_31

56. Linear diguanylate phosphodiesterase (LDGUNPD)
   5-Phosphoguanylyl(3->5)guanosine + H2O => 2 GMP + H+  (cytosol)

57. Nucleoside-diphosphate kinase (ATP:GDP) (NDPK1), EC 2.7.4.6
   ATP + GDP <=> ADP + GTP  (cytosol)
   Genes: k141_63_41

58. Nucleoside-diphosphate kinase (ATP:UDP) (NDPK2), EC 2.7.4.6
   ATP + UDP <=> ADP + UTP  (cytosol)
   Genes: k141_63_41

59. Nucleoside triphosphate pyrophosphorylase (utp) (NTPP8), EC 3.6.1.8, 3.6.1.9
   H2O + UTP => H+ + Diphosphate + UMP  (cytosol)
   Genes: k141_32_50 or k141_67_26

60. Ribonucleoside triphosphate reductase  UTP (RNTR4), EC 1.17.4.2
   Reduced thioredoxin + UTP => DUTP + H2O + Oxidized thioredoxin  (cytosol)
   Genes: k141_67_81 or k141_79_55 or (k141_79_55 and k141_79_56)

61. Ribonucleoside-triphosphate reductase (UTP) (flavodoxin) (RNTR4c)
   Flavodoxin (reduced) - obsolete + UTP => DUTP + Flavodoxin (oxidized) - obsolete + H2O  (cytosol)
   Genes: k141_79_55 or (k141_79_55 and k141_79_56)

62. Nicotinate-nucleotide adenylyltransferase (NNATr), EC 2.7.7.1, 2.7.7.18
   ATP + H+ + Nicotinate D-ribonucleotide <=> Deamino-NAD+ + Diphosphate  (cytosol)
   Genes: k141_14_71

63. Nucleoside-triphosphatase (GTP) (NTP3), EC 3.6.1.15, 3.6.1.5, 3.6.5.1, 3.6.5.2, 3.6.5.3, 3.6.5.4, 3.6.5.5, 3.6.5.6
   GTP + H2O => GDP + H+ + Phosphate  (cytosol)
   Genes: k141_14_4 or k141_33_45 or k141_63_55 or (k141_14_4 and k141_14_5)

64. Nucleoside triphosphate pyrophosphorylase (gtp) (NTPP2), EC 3.6.1.-, 3.6.1.8, 3.6.1.9
   GTP + H2O => GMP + H+ + Diphosphate  (cytosol)
   Genes: k141_32_50 or k141_53_9 or k141_65_37 or k141_67_26

65. Nucleoside triphosphate tripolyhydrolase (NTPTP2)
   GTP + H2O => Guanosine + Inorganic triphosphate  (cytosol)
   Genes: k141_67_161

66. Pyruvate kinase(2) (PYK2), EC 2.7.1.40
   H+ + Phosphoenolpyruvate + UDP => Pyruvate + UTP  (cytosol)
   Genes: k141_13_37

67. Pyruvate kinase(3) (PYK3), EC 2.7.1.40
   GDP + H+ + Phosphoenolpyruvate => GTP + Pyruvate  (cytosol)
   Genes: k141_13_37

68. Ribonucleoside-diphosphate reductase (ADP) (RNDR1), EC 1.17.4.1
   ADP + Reduced thioredoxin => DADP + H2O + Oxidized thioredoxin  (cytosol)
   Genes: k141_53_9 or k141_67_81 or (k141_53_11 and k141_53_9) or (k141_53_11 and k141_53_8 and k141_53_9)

69. Ribonucleoside-diphosphate reductase (ADP) (glutaredoxin) (RNDR1b)
   ADP + Glutaredoxin (reduced) => DADP + Glutaredoxin (oxidized) + H2O  (cytosol)
   Genes: k141_53_11 and k141_53_9

70. Ribonucleoside-diphosphate reductase (GDP) (RNDR2), EC 1.17.4.1
   GDP + Reduced thioredoxin => DGDP + H2O + Oxidized thioredoxin  (cytosol)
   Genes: k141_53_9 or k141_67_81 or (k141_53_11 and k141_53_9) or (k141_53_11 and k141_53_8 and k141_53_9)

71. Deoxyguanylate kinase (dGMP:ATP) (DGK1), EC 2.7.4.12, 2.7.4.13, 2.7.4.8
   ATP + DGMP <=> ADP + DGDP  (cytosol)
   Genes: k141_24_13

72. Nucleoside-diphosphate kinase (ATP:dGDP) (NDPK5), EC 2.7.4.6
   ATP + DGDP <=> ADP + DGTP  (cytosol)
   Genes: k141_63_41

73. Nucleoside triphosphate pyrophosphorylase (dgtp) (NTPP1), EC 3.6.1.-, 3.6.1.19, 3.6.1.9
   DGTP + H2O => DGMP + H+ + Diphosphate  (cytosol)
   Genes: k141_32_50 or k141_65_37 or k141_67_26

74. Nucleoside triphosphate tripolyhydrolase (NTPTP1), EC 3.1.5.1
   DGTP + H2O => Deoxyguanosine + Inorganic triphosphate  (cytosol)
   Genes: k141_67_161

75. Ribonucleoside-diphosphate reductase (GDP) (glutaredoxin) (RNDR2b)
   GDP + Glutaredoxin (reduced) => DGDP + Glutaredoxin (oxidized) + H2O  (cytosol)
   Genes: k141_53_11 and k141_53_9

76. Ribonucleoside-diphosphate reductase (UDP) (RNDR4), EC 1.17.4.1
   Reduced thioredoxin + UDP => DUDP + H2O + Oxidized thioredoxin  (cytosol)
   Genes: k141_53_9 or k141_67_81 or (k141_53_11 and k141_53_9) or (k141_53_11 and k141_53_8 and k141_53_9)

77. Ribonucleoside-diphosphate reductase (UDP) (glutaredoxin) (RNDR4b)
   Glutaredoxin (reduced) + UDP => DUDP + Glutaredoxin (oxidized) + H2O  (cytosol)
   Genes: k141_53_11 and k141_53_9

78. Ribonucleoside triphosphate reductase  ATP (RNTR1), EC 1.17.4.2
   ATP + Reduced thioredoxin => DATP + H2O + Oxidized thioredoxin  (cytosol)
   Genes: k141_67_81 or k141_79_55 or (k141_79_55 and k141_79_56)

79. Ribonucleoside-triphosphate reductase (ATP) (flavodoxin) (RNTR1c)
   ATP + Flavodoxin (reduced) - obsolete => DATP + Flavodoxin (oxidized) - obsolete + H2O  (cytosol)
   Genes: k141_79_55 or (k141_79_55 and k141_79_56)

80. Ribonucleoside triphosphate reductase  GTP (RNTR2), EC 1.17.4.2
   GTP + Reduced thioredoxin => DGTP + H2O + Oxidized thioredoxin  (cytosol)
   Genes: k141_67_81 or k141_79_55 or (k141_79_55 and k141_79_56)

81. Ribonucleoside-triphosphate reductase (GTP) (flavodoxin) (RNTR2c)
   Flavodoxin (reduced) - obsolete + GTP => DGTP + Flavodoxin (oxidized) - obsolete + H2O  (cytosol)
   Genes: k141_79_55 or (k141_79_55 and k141_79_56)

82. Thymidine kinase (ATP:thymidine) (TMDK1), EC 2.7.1.145, 2.7.1.21
   ATP + Thymidine => ADP + DTMP + H+  (cytosol)
   Genes: k141_54_29

83. Xanthosine hydrolase (XTSNH), EC 3.2.2.1
   H2O + Xanthosine => D-Ribose + Xanthine  (cytosol)
   Genes: k141_68_25